One subsystem of 1637505.0 (lanl/friendlyNets), a genome-scale metabolic model of Carnobacterium sp. N15.MGS-251: 9 reactions and 3 genes.
The model file names no subsystems; reactions are grouped by the subsystem or pathway that their identifiers have in BiGG, VMH, KEGG or MetaCyc, so a group may be only a fragment of its pathway.

reaction | equation | compartment | EC | gene rule | PMID
rxn41452_c0 | S-Adenosyl-L-methionine + Malonyl-acyl-carrierprotein- => S-Adenosyl-homocysteine + Malonyl-acp-methyl-ester | cytosol | 2.1.1.197 | - | -
3-oxo-glutaryl-[acp] methyl ester synthase | Malonyl-acp-methyl-ester + Malonyl-acyl-carrierprotein- <=> CO2 + ACP + 3-Ketoglutaryl-ACP-methyl-ester | cytosol | - | WP_058920202.1 | -
3-oxo-glutaryl-[acp] methyl ester reductase | 3-Ketoglutaryl-ACP-methyl-ester + NADPH + H+ <=> 3-Hydroxyglutaryl-ACP-methyl-ester + NADP | cytosol | 1.1.1.100 | WP_058918464.1 | -
RXN-11477 | 3-Hydroxyglutaryl-ACP-methyl-ester => Enoylglutaryl-ACP-methyl-esters + H2O | cytosol | 4.2.1.59 | WP_197408988.1 | -
RXN-11478 | NADPH + H+ + Enoylglutaryl-ACP-methyl-esters => Glutaryl-ACP-methyl-esters + NADP | cytosol | 1.3.1.10 | - | -
RXN-11479 | Malonyl-acyl-carrierprotein- + Glutaryl-ACP-methyl-esters => CO2 + ACP + 3-Ketopimeloyl-ACP-methyl-esters | cytosol | 2.3.1.41 | - | -
3-oxo-pimeloyl-[acp] methyl ester reductase | 3-Ketopimeloyl-ACP-methyl-esters + NADPH + H+ <=> NADP + 3-hydroxypimeloyl-ACP-methyl-esters | cytosol | 1.1.1.100 | WP_058918464.1 | -
RXN-11481 | 3-hydroxypimeloyl-ACP-methyl-esters => Enoylpimeloyl-ACP-methyl-esters + H2O | cytosol | 4.2.1.59 | WP_197408988.1 | -
RXN-11482 | NADPH + H+ + Enoylpimeloyl-ACP-methyl-esters => NADP + O-[S-(6-methoxycarbonylhexanoyl)pantetheine-4'-phosphoryl]-L-serine(1-) residue | cytosol | 1.3.1.10 | - | -

Subsystem: biotin biosynthesis I